# Cardiolipin Biosynthesis CL(a-13:0/i-18:0/18:2(9Z,11Z)/a-21:0) (SMP0047195, PW048101)

Organism: Homo sapiens
Category: Disease

## Summary
Cardiolipin (CL) is an important component of the inner mitochondrial membrane where it constitutes about 20% of the total lipid composition. It is essential for the optimal function of numerous enzymes that are involved in mitochondrial energy metabolism. (Wikipedia) Cardiolipin biosynthesis occurs mainly in the mitochondria, but there also exists an alternative synthesis route for CDP-diacylglycerol that takes place in the endoplasmic reticulum. This second route may supplement this pathway. All membrane-localized enzymes are coloured dark green in the image. First, dihydroxyacetone phosphate (or glycerone phosphate) from glycolysis is used by the cytosolic enzyme glycerol-3-phosphate dehydrogenase [NAD(+)] to synthesize sn-glycerol 3-phosphate. Second, the mitochondrial outer membrane enzyme glycerol-3-phosphate acyltransferase esterifies an acyl-group to the sn-1 position of sn-glycerol 3-phosphate to form 1-acyl-sn-glycerol 3-phosphate (lysophosphatidic acid or LPA). Third, the enzyme 1-acyl-sn-glycerol-3-phosphate acyltransferase converts LPA into phosphatidic acid (PA or 1,2-diacyl-sn-glycerol 3-phosphate) by esterifying an acyl-group to the sn-2 position of the glycerol backbone. PA is then transferred to the inner mitochondrial membrane to continue cardiolipin synthesis. Fourth, magnesium-dependent phosphatidate cytidylyltransferase catalyzes the conversion of PA into CDP-diacylglycerol. Fifth, CDP-diacylglycerol--glycerol-3-phosphate 3-phosphatidyltransferase synthesizes phosphatidylglycerophosphate (PGP). Sixth, phosphatidylglycerophosphatase and protein-tyrosine phosphatase dephosphorylates PGP to form phosphatidylglycerol (PG). Last, cardiolipin synthase catalyzes the synthesis of cardiolipin by transferring a phosphatidyl group from a second CDP-diacylglycerol to PG. It requires a divalent metal cation cofactor. Newly synthesized cardiolipins undergo remodeling, a process carried out by the enzyme tafazzin. A mutated tafazzin gene disrupts this post-synthetic remodeling and causes Barth syndrome (BTHS), an X-linked human disease (PMID: 16973164). BTHS patients seem to lack acyl specificity and consequently, many potential cardiolipin species can exist (PMID: 16226238).

## Reactions
1. NADH + Dihydroxyacetone phosphate + Hydrogen Ion => NAD + Glycerol 3-phosphate; catalyst: Glycerol-3-phosphate dehydrogenase [NAD(+)], cytoplasmic (GPD1)
2. Anteisotridecanoyl-CoA + Glycerol 3-phosphate => Coenzyme A + LPA(a-13:0/0:0); catalyst: Glycerol-3-phosphate acyltransferase 1, mitochondrial (GPAM)
3. Isooctadecanoyl-CoA + LPA(a-13:0/0:0) => Coenzyme A + PA(a-13:0/i-18:0); catalyst: 1-acyl-sn-glycerol-3-phosphate acyltransferase epsilon (AGPAT5)
4. Cytidine triphosphate + PA(a-13:0/i-18:0) => CDP-DG(a-13:0/i-18:0) + Pyrophosphate; catalyst: Phosphatidate cytidylyltransferase 2 (CDS2); EC 2.7.7.41
5. CDP-DG(a-13:0/i-18:0) + Glycerol 3-phosphate => Cytidine monophosphate + PGP(a-13:0/i-18:0); catalyst: CDP-diacylglycerol--glycerol-3-phosphate 3-phosphatidyltransferase, mitochondrial (PGS1); EC 2.7.8.5
6. Water + PGP(a-13:0/i-18:0) => PG(a-13:0/i-18:0) + Phosphate; catalyst: Phosphatidylglycerophosphatase and protein-tyrosine phosphatase 1 (PTPMT1)
7. PG(a-13:0/i-18:0) + CDP-DG(18:2(9Z,11Z)/a-21:0) => Cytidine monophosphate + CL(a-13:0/i-18:0/18:2(9Z,11Z)/a-21:0); catalyst: Cardiolipin synthase (CRLS1)

## Linked pathways
Glycolysis via Dihydroxyacetone phosphate

## Proteins
Phosphatidate cytidylyltransferase 2 (CDS2, O95674); Cardiolipin synthase (CRLS1, Q9UJA2); CDP-diacylglycerol--glycerol-3-phosphate 3-phosphatidyltransferase, mitochondrial (PGS1, Q32NB8); Glycerol-3-phosphate acyltransferase 1, mitochondrial (GPAM, Q9HCL2); Glycerol-3-phosphate dehydrogenase [NAD(+)], cytoplasmic (GPD1, P21695); Phosphatidylglycerophosphatase and protein-tyrosine phosphatase 1 (PTPMT1, Q8WUK0); 1-acyl-sn-glycerol-3-phosphate acyltransferase epsilon (AGPAT5, Q9NUQ2)

## Metabolites
Anteisotridecanoyl-CoA; CDP-DG(18:2(9Z,11Z)/a-21:0); CDP-DG(a-13:0/i-18:0); CL(a-13:0/i-18:0/18:2(9Z,11Z)/a-21:0); Coenzyme A; Cytidine monophosphate; Cytidine triphosphate; Dihydroxyacetone phosphate; Glycerol 3-phosphate; Hydrogen Ion; Isooctadecanoyl-CoA; LPA(a-13:0/0:0); NAD; NADH; PA(a-13:0/i-18:0); PG(a-13:0/i-18:0); PGP(a-13:0/i-18:0); Phosphate; Pyrophosphate; Water

## References
PMID 16678169, PMID 21173190, PMID 22409430, PMID 18238778, PMID 16460752, PMID 24549054, PMID 7772607, PMID 14702039, PMID 17974005